One subsystem of AGORA 1.03 Geobacillus stearothermophilus ATCC 7953, a genome-scale metabolic model of Geobacillus stearothermophilus ATCC 7953: 5 reactions and 7 genes.

1. acyl-CoA dehydrogenase (butanoyl-CoA), EC 1.3.1.44, 1.3.1.9, 1.3.99.2
   crotonoyl-CoA(4-) + H+ + NADH <=> Butanoyl-CoA + NAD+  (cytosol)
   Genes: g.241233.CDS.2907 or g.241233.CDS.52

2. Phosphate butyryltransferase (EC 2.3.1.19)
   Butanoyl-CoA + phosphate <=> Butanoyl phosphate + CoA  (cytosol)
   Genes: g.241233.CDS.2817

3. Butyrate kinase, reversible, EC 2.7.2.7
   ATP + butyrate <=> ADP + Butanoyl phosphate  (cytosol)
   Genes: g.241233.CDS.2054

4. (R)-3-Hydroxybutanoate:NAD+ oxidoreductase, EC 1.1.1.30
   (R)-3-hydroxybutyrate + NAD+ <=> acetoacetate + H+ + NADH  (cytosol)
   Genes: g.241233.CDS.2417 or g.241233.CDS.2584

5. malate decarboxylating oxidoreductase (decarboxylating), EC 1.1.1.83
   D-Malate + NAD+ => CO2 + NADH + pyruvate  (cytosol)
   Genes: g.241233.CDS.2727 and g.241233.CDS.2727

Genes: g.241233.CDS.2907, g.241233.CDS.52, g.241233.CDS.2417, g.241233.CDS.2584, g.241233.CDS.2054, g.241233.CDS.2727, g.241233.CDS.2817

Subsystem: Butanoate metabolism